One subsystem of 1316411.3 (emmamglass/PATHGENN), a genome-scale metabolic model of Streptococcus sp. HSISS2: 7 reactions and 6 genes.
The model file names no subsystems; reactions are grouped by the subsystem or pathway that their identifiers have in BiGG, VMH, KEGG or MetaCyc, so a group may be only a fragment of its pathway.
The model names genes by KEGG entries, such as lbj:LBJ_1632. These are probably homologs, not this organism's own genes.

- ps_BS + H+ <=> Phosphatidylethanolamine + CO2 in the cytosol. Phsophatidyl-L-serine carboxy-lyase (EC 4.1.1.65), encoded by lbj:LBJ_1632.
- Glycerol-3-phosphate + NAD <=> NADH + H+ + Glycerone-phosphate in the cytosol. 1.1.1.8-RXN (EC 1.1.1.94), encoded by sths:AVT04_05915.
- NADP + Glycerol-3-phosphate <=> NADPH + H+ + Glycerone-phosphate in the cytosol. Glycerol-3-Phosphate Dehydrogenase (Nad(P)+)-(Nadp) (EC 1.1.1.94), encoded by sths:AVT04_05915.
- CTP + 1,2-diacyl-sn-glycerol 3-phosphate <=> CDP-diacylglycerol + PPi in the cytosol. CTP:phosphatidate cytidyltransferase (EC 2.7.7.41), encoded by ssr:SALIVB_0216.
- Phosphatidylglycerophosphate + H2O <=> Phosphate + Phosphatidylglycerol in the cytosol. Phosphatidylglycerophosphate phosphohydrolase (EC 3.1.3.27), encoded by spya:A20_1608c.
- 2 Phosphatidylglycerol <=> Glycerol + Cardiolipin in the cytosol. cardiolipin synthase (EC 2.7.8.-), encoded by ssah:HSISS4_01157 or strs:SSAL8618_06365.
- CTP + Glycerol-3-phosphate => PPi + CDPglycerol in the cytosol. CTP:sn-glycerol-3-phosphate cytidylyltransferase (EC 2.7.7.39), no gene assigned.

Genes: lbj:LBJ_1632, ssah:HSISS4_01157, strs:SSAL8618_06365, sths:AVT04_05915, ssr:SALIVB_0216, spya:A20_1608c

Subsystem: Glycerophospholipid metabolism